One subsystem of auto (LikeScience/finding-community-objective-functions), a genome-scale metabolic model of an organism or community that the file does not name: 6 reactions and 7 genes.
The model file names no subsystems; reactions are grouped by the subsystem or pathway that their identifiers have in BiGG, VMH, KEGG or MetaCyc, so a group may be only a fragment of its pathway.

1. 5-methyltetrahydrofolate:NAD+ oxidoreductase, EC 1.5.1.20
   H+ + NADH + 5-10-Methylenetetrahydrofolate → NAD + 5-Methyltetrahydrofolate  (cytosol)
   Genes: CAETHG_RS07830
   Note: GENE_LIST: CAETHG_RS07830;Gene Name: CAETHG_RS07830;Enzyme Name: 5-methyltetrahydrofolate:NAD+ oxidoreductase_c0;EC: Unknown Closed in the default model.

2. 5,10-methylenetetrahydrofolate:NADP+ oxidoreductase, EC 1.5.1.20
   NADP + 5-10-Methylenetetrahydrofolate ⇌ NADPH + 5-10-Methenyltetrahydrofolate  (cytosol)
   Genes: CAETHG_RS07840 and CAETHG_RS07840
   Note: GENE_LIST: (CAETHG_RS07840) and (CAETHG_RS07840);Gene Name: (CAETHG_RS07840) and (CAETHG_RS07840);Enzyme Name: 5,10-methylenetetrahydrofolate:NADP+ oxidoreductase_c0;EC: Unknown

3. 5-Formiminotetrahydrofolate ammonia-lyase (cyclizing), EC 4.3.1.4
   NH3 + 5-10-Methenyltetrahydrofolate → 2 H+ + 5-Formiminotetrahydrofolate  (cytosol)
   Genes: CAETHG_RS08360 or CAETHG_RS01095 or CAETHG_RS07845
   Note: GENE_LIST: (CAETHG_RS08360) or (CAETHG_RS01095) or (CAETHG_RS07845);Gene Name: (CAETHG_RS08360) or (CAETHG_RS01095) or (CAETHG_RS07845);Enzyme Name: 5-Formiminotetrahydrofolate ammonia-lyase (cyclizing)_c0;EC: Unknown

4. 5-Formyltetrahydrofolate cyclo-ligase (ADP-forming), EC 6.3.3.2
   ATP + 5-Formyltetrahydrofolate → ADP + Phosphate + 5-10-Methenyltetrahydrofolate  (cytosol)
   Genes: CAETHG_RS01355
   Note: GENE_LIST: CAETHG_RS01355;Gene Name: CAETHG_RS01355;Enzyme Name: 5-Formyltetrahydrofolate cyclo-ligase (ADP-forming)_c0;EC: Unknown

5. 5,6,7,8-Tetrahydrofolate:NADP+ oxidoreductase, EC 1.5.1.3
   NADP + Tetrahydrofolate ⇌ H+ + NADPH + Dihydrofolate  (cytosol)
   Genes: CAETHG_RS02425
   Note: GENE_LIST: CAETHG_RS02425;Gene Name: CAETHG_RS02425;Enzyme Name: 5,6,7,8-Tetrahydrofolate:NADP+ oxidoreductase_c0;EC: Unknown

6. Dihydrofolate:NADP+ oxidoreductase, EC 1.5.1.3
   NADP + Dihydrofolate ⇌ H+ + NADPH + Folate  (cytosol)
   Genes: CAETHG_RS02425
   Note: GENE_LIST: CAETHG_RS02425;Gene Name: CAETHG_RS02425;Enzyme Name: Dihydrofolate:NADP+ oxidoreductase_c0;EC: Unknown

Genes: CAETHG_RS08360, CAETHG_RS01095, CAETHG_RS07845, CAETHG_RS02425, CAETHG_RS07830, CAETHG_RS07840, CAETHG_RS01355

Subsystem: One carbon pool by folate